Clostridium sp. 7_2_43FAA (cgj-tang/MAMBO_MCMC_run): Pentose and glucuronate interconversions
Organism: Clostridium sp.
3 reactions and 5 genes.
The model file names no subsystems; reactions are grouped by the subsystem or pathway that their identifiers have in BiGG, VMH, KEGG or MetaCyc, so a group may be only a fragment of its pathway.

- L-arabinitol + NADP+ <-> L-arabinose + H+ + NADPH in the cytosol. L-arabinitol:NADP oxidoreductase (EC 1.1.1.21), encoded by 0000000.0.peg.1446 [g27].
- L-Ribulose 5-phosphate <-> L-Xylulose 5-phosphate in the cytosol. L-ribulose-5-phosphate 3-epimerase (EC 5.1.3.22, 5.-.-.-), encoded by 457396.3.peg.1723 [g613].
- H2O + 2 NAD+ + UDPglucose <-> 3 H+ + 2 NADH + UDP-D-glucuronate in the cytosol. UDPglucoseNAD+ oxidoreductase (EC 1.1.1.22), encoded by 0000000.0.peg.133 [g690] or 0000000.0.peg.147 [g691] or 0000000.0.peg.202 [g692].

Genes: 0000000.0.peg.1446, 457396.3.peg.1723, 0000000.0.peg.133, 0000000.0.peg.147, 0000000.0.peg.202